(Ecoli_split_inter)-(basic)-(all)-(3.0) (bgoli/cbmpy-dev): Tyrosine, Tryptophan, and Phenylalanine Metabolism
Organism: an organism or community that the file does not name
19 reactions.
The model file names no subsystems; reactions are grouped by the subsystem or pathway that their identifiers have in BiGG, VMH, KEGG or MetaCyc, so a group may be only a fragment of its pathway.

reaction | equation | compartment | EC | gene rule | PMID
SHK3Dr: shikimate dehydrogenase | NADPH + H+ + 3-Dehydroshikimate ⇌ NADP+ + Shikimate | cytosol | 1.1.1.25, 1.1.1.282 | - | -
SHKK: shikimate kinase | ATP + Shikimate → ADP + H+ + Shikimate 5-phosphate | cytosol | 2.7.1.71 | - | -
PSCVT: _3-phosphoshikimate 1-carboxyvinyltransferase | Phosphoenolpyruvate + Shikimate 5-phosphate ⇌ 5-O-(1-Carboxyvinyl)-3-phosphoshikimate + Phosphate | cytosol | 2.5.1.19 | - | -
CHORS: chorismate synthase | 5-O-(1-Carboxyvinyl)-3-phosphoshikimate → chorismate + Phosphate | cytosol | 4.2.3.5 | - | -
CHORM: chorismate mutase | chorismate → Prephenate | cytosol | 5.4.99.5 | - | -
PPNDH: prephenate dehydratase | H+ + Prephenate → H2O + CO2 + Phenylpyruvate | cytosol | 4.2.1.51, 4.2.1.91 | - | -
PHETA1: phenylalanine transaminase | 2-Oxoglutarate + L-Phenylalanine ⇌ L-Glutamate + Phenylpyruvate | cytosol | 2.6.1.1, 2.6.1.5, 2.6.1.57 | - | -
TYRTA: tyrosine transaminase | 2-Oxoglutarate + L-Tyrosine ⇌ L-Glutamate + 3-(4-Hydroxyphenyl)pyruvate | cytosol | 2.6.1.1, 2.6.1.5, 2.6.1.57 | - | -
PPND: prephenate dehydrogenase | NAD+ + Prephenate → NADH + 3-(4-Hydroxyphenyl)pyruvate + CO2 | cytosol | 1.3.1.12 | - | -
ANS: anthranilate synthase | L-Glutamine + chorismate → L-Glutamate + Pyruvate + Anthranilate + H+ | cytosol | 4.1.3.27 | - | -
ANPRT: anthranilate phosphoribosyltransferase | 5-Phospho-alpha-D-ribose 1-diphosphate + Anthranilate → Diphosphate + N-(5-Phospho-D-ribosyl)anthranilate | cytosol | 2.4.2.18 | - | -
PRAIi: phosphoribosylanthranilate isomerase (irreversible) | N-(5-Phospho-D-ribosyl)anthranilate → 1-(2-Carboxyphenylamino)-1-deoxy-D-ribulose 5-phosphate | cytosol | 5.3.1.24 | - | -
IGPS: indole-3-glycerol-phosphate synthase | H+ + 1-(2-Carboxyphenylamino)-1-deoxy-D-ribulose 5-phosphate → H2O + C'-(3-Indolyl)-glycerol 3-phosphate + CO2 | cytosol | 4.1.1.48 | - | -
TRPS3: tryptophan synthase (indoleglycerol phosphate) | C'-(3-Indolyl)-glycerol 3-phosphate → Glyceraldehyde 3-phosphate + Indole | cytosol | 4.1.2.8, 4.2.1.20 | - | -
TRPAS2: Tryptophanase (L-tryptophan) | H2O + L-Tryptophan ⇌ Pyruvate + Indole + Ammonium | cytosol | 4.1.99.1 | - | -
TRPS2: tryptophan synthase (indole) | L-Serine + Indole → H2O + L-Tryptophan | cytosol | 4.2.1.122, 4.2.1.20 | - | -
TRPS1: tryptophan synthase (indoleglycerol phosphate) | L-Serine + C'-(3-Indolyl)-glycerol 3-phosphate → Glyceraldehyde 3-phosphate + L-Tryptophan + H2O | cytosol | 4.2.1.20 | - | -
DDPA: _3-deoxy-D-arabino-heptulosonate 7-phosphate synthetase | D-Erythrose 4-phosphate + H2O + Phosphoenolpyruvate → 2-Dehydro-3-deoxy-D-arabino-heptonate 7-phosphate + Phosphate | cytosol | 2.5.1.54 | - | -
DHQS: _3-dehydroquinate synthase | 2-Dehydro-3-deoxy-D-arabino-heptonate 7-phosphate → Phosphate + 3-Dehydroquinate | cytosol | 4.2.3.4 | - | -